iCZ843_H_2 (abzuniga22/gem3): genome-scale metabolic model of an organism or community that the file does not name
File iCZ843_H_2.xml in the GitHub repository abzuniga22/gem3.

The model has 2294 reactions, 1770 metabolites and 843 genes. Metabolites by compartment: cytoplasm 780, chloroplast 527, mitochondrion 268, extracellular 77, glyoxysome 72, thylakoid 46.
The model file names no subsystems; reactions are grouped by the subsystem or pathway that their identifiers have in BiGG, VMH, KEGG or MetaCyc, so a group may be only a fragment of its pathway.

Subsystems (reactions, genes):
- Reactions with no subsystem: 573, 361
- Glycerolipid metabolism: 338, 33
- Transport, chloroplast: 107, 35
- Glycerophospholipid metabolism: 77, 26
- Transport: 74, 45
- Transport, mitochondria: 58, 24
- Cell Envelope Biosynthesis: 58, 15
- Exchange and demand reactions: 48, 0
- Transport, extracellular: 46, 13
- Porphyrin and chlorophyll metabolism: 39, 21
- Biosynthesis of steroids: 36, 26
- Purine metabolism: 33, 25
- Exchange/demand reaction: 31, 0
- Transport, Mitochondrial: 29, 7
- Cofactor and Prosthetic Group Biosynthesis: 27, 29
- N-Glycan biosynthesis: 26, 28
- Carotenoid biosynthesis: 23, 11
- Pyrimidine metabolism: 21, 16
- Membrane Lipid Metabolism: 19, 11
- Fatty Acid Metabolism: 19, 14
- Transport, thylakoid lumen: 18, 3
- Glycolysis / Gluconeogenesis: 18, 21
- Pyruvate metabolism: 18, 10
- Selenoamino acid metabolism: 18, 18
- Propanoate metabolism: 17, 6
- Fatty acid oxidation: 17, 9
- Retinol metabolism: 16, 5
- Phenylalanine, tyrosine and tryptophan biosynthesis: 15, 10
- Histidine metabolism: 14, 9
- Glycine, serine and threonine metabolism: 13, 14
- Spectral decomposition: 12, 0
- Transport, glyoxysome: 12, 7
- Pentose phosphate pathway: 12, 11
- Cysteine Metabolism: 12, 10
- Fructose and mannose metabolism: 12, 12
- Arginine and proline metabolism: 11, 8
- Drug metabolism - cytochrome P450: 11, 5
- Fatty acid elongation in mitochondria: 11, 5
- Drug metabolism - other enzymes: 10, 10
- Inositol phosphate metabolism: 10, 5
- Methionine Metabolism: 10, 12
- One carbon pool by folate: 10, 7
- Starch and sucrose metabolism: 10, 9
- Alternate Carbon Metabolism: 9, 11
- Photosynthesis: 9, 46
- Pantothenate and CoA biosynthesis: 8, 9
- Riboflavin metabolism: 8, 6
- Sphingolipid metabolism: 8, 9
- Transport, Peroxisomal: 7, 1
- Glutamate metabolism: 7, 7
- Butanoate metabolism: 7, 11
- Cysteine and methionine metabolism: 7, 8
- Folate biosynthesis: 7, 5
- Glutathione metabolism: 7, 5
- Nucleotide Salvage Pathway: 7, 7
- Valine, leucine and isoleucine degradation: 7, 11
- beta-Alanine metabolism: 6, 7
- Fatty acid biosynthesis: 6, 4
- Folate Metabolism: 6, 5
- Threonine and Lysine Metabolism: 6, 5
- Nitrogen metabolism: 6, 8
- Purine and Pyrimidine Biosynthesis: 6, 6
- Starch metabolism: 6, 14
- Citric Acid Cycle: 6, 5
- Amino sugar and nucleotide sugar metabolism: 5, 5
- Cholesterol metabolism: 5, 6
- Carbon fixation: 5, 9
- Galactose metabolism: 5, 4
- Glycolysis / Gluconeogenesis;Alanine and aspartate metabolism: 5, 7
- Nicotinate and nicotinamide metabolism: 5, 5
- Oxidative Phosphorylation: 5, 18
- Sulfur metabolism: 5, 2
- Biosynthesis of unsaturated fatty acids: 4, 5
- Glycolysis / Gluconeogenesis;Carbon fixation: 4, 3
- Glyoxylate Metabolism: 4, 6
- Pentose phosphate pathway;Carbon fixation: 4, 3
- Polyamine metabolism: 4, 5
- Valine, leucine and isoleucine biosynthesis: 4, 5
- Transport of unknown mechanism: 3, 3
- Urea cycle/amino group metabolism: 3, 3
- Arginine and proline metabolism;Urea cycle and metabolism of amino groups: 3, 1
- Anaplerotic Reactions: 3, 5
- Glutamate metabolism;Nitrogen metabolism: 3, 1
- Tyrosine, Tryptophan, and Phenylalanine Metabolism: 3, 4
- Pyruvate metabolism;Glyoxylate metabolism: 3, 1
- Terpenoid backbone biosynthesis: 3, 2
- Vitamin B6 metabolism: 3, 4
- Inorganic Ion Transport and Metabolism: 2, 1
- Transport, Glycosomal: 2, 3
- Alanine and Aspartate Metabolism: 2, 1
- Ascorbate and aldarate metabolism: 2, 2
- Cysteine metabolism;Sulfur metabolism: 2, 2
- Fatty acid activation: 2, 4
- Glycine, serine and threonine metabolism;Lysine biosynthesis: 2, 1
- Glycolysis / Gluconeogenesis;Pyruvate metabolism: 2, 1
- Glyoxylate metabolism;Pyruvate metabolism: 2, 0
- Linoleic acid metabolism: 2, 3
- Nitrogen metabolism;Histidine metabolism: 2, 0
- Nucleotides: 2, 3
- Purine metabolism (De novo): 2, 1
- TCA cycle: 2, 3
- TCA cycle;CO2 fixation: 2, 3
- Urea degradation: 2, 2
- Thiamine metabolism: 2, 1
- NO3 transport: 1, 1
- Aminobenzoate degradation: 1, 1
- Alanine and aspartate metabolism;Glycine, serine and threonine metabolism: 1, 1
- Alanine and aspartate metabolism;Nitrogen metabolism: 1, 1
- Aminosugar metabolism: 1, 1
- Aminosugars metabolism: 1, 1
- Urea cycle and metabolism of amino groups: 1, 1
- Sterol Metabolism: 1, 2
- Fatty acid synthesis: 1, 1
- Calvin cycle/Pentose phosphate pathway: 1, 1
- Glutamate metabolism;Glutathione metabolism: 1, 1
- Glutamate metabolism;Nitrogen metabolism;Arginine and proline metabolism: 1, 1
- Glycolysis / Gluconeogenesis;Alanine and aspartate metabolism;Glycine, serine and threonine metabolism: 1, 1
- Tryptophan metabolism: 1, 1
- High-mannose type N-glycan biosynthesis: 1, 0
- Lysine metabolism: 1, 1
- Tetrahydrobiopterin: 1, 1
- Methane metabolism: 1, 0
- Methionine and cysteine metabolism: 1, 1
- Methionine metabolism;Urea cycle and metabolism of amino groups: 1, 1
- Nucleotide interconversion: 1, 1
- Amino acid metabolism: Proline and Arginine metabolism: 1, 5
- Cofactor and Prosthetic Group Biosynthesis, Pantothenate and CoA Biosynthesis: 1, 1
- Heme Degradation: 1, 0
- Methylglyoxal Metabolism: 1, 1
- Pyruvate metabolism;CO2 fixation: 1, 0
- Cofactor biosynthesis: Riboflavin biosynthesis: 1, 1
- Glycogen and sucrose metabolism: 1, 1
- TCA cycle;Carbon fixation;CO2 fixation: 1, 1
- TCA cycle;Pyruvate metabolism;Carbon fixation: 1, 2
- Tyrosine metabolism: 1, 0
- Valine, leucine, and isoleucine metabolism: 1, 3
- Valine, leucine and isoleucine degradation;Valine, leucine and isoleucine biosynthesis: 1, 1
- Pyridoxine Metabolism: 1, 2

Biomass reaction spectral decomposition of growth room: photon (380 to 750 nm, visible spectrum) [extracellular] => 4.11266e-05 photon (281 to 306 nm, UVB) [cytoplasm] + 0.0754123 photon (406 to 454 nm, indigo/blue) [thylakoid] + 0.117406 photon (378 to 482 nm, violet/blue) [thylakoid] + 0.0830332 photon (417 to 472 nm, indigo/blue) [chloroplast] + 0.20333 photon (608 to 666 nm, orange/red) [chloroplast] + 0.0570026 photon (659 to 684 nm, red) [thylakoid] + 0.0643077 photon (662 to 691 nm, red) [thylakoid] + 0.094128 Photon (451 to 526 nm, blue/green) [chloroplast]

Biomass reaction Biomass (autotrophic): 0.000504182 alpha-Carotene [chloroplast] + 0.135458 L-Alanine [cytoplasm] + 0.000100836 Antheraxanthin [thylakoid] + 0.0575939 L-Arabinose [cytoplasm] + 0.00110184 L-Arginine [cytoplasm] + 0.0965383 L-Asparagine [cytoplasm] + 0.0965383 L-Aspartate [cytoplasm] + 0.001185 2'-O-all-cis-5,9,12,15-octadecatetraenoyl-sulfoquinovosyldiacylglycerol (2'-18:4(5,9,12,15)/18:1(11Z)/16:0) [cytoplasm] + 0.012331 2'-O-all-cis-5,9,12,15-octadecatetraenoyl-sulfoquinovosyldiacylglycerol (2'-18:4(5,9,12,15)/18:1(9Z)/16:0) [cytoplasm] + 0.012331 2'-O-all-cis-5,9,12,15-octadecatetraenoyl-sulfoquinovosyldiacylglycerol (2'-18:4(5,9,12,15)/18:2(9Z,12Z)/16:0) [cytoplasm] + 0.012331 2'-O-all-cis-5,9,12,15-octadecatetraenoyl-sulfoquinovosyldiacylglycerol (2'-18:4(5,9,12,15)/18:3(9Z,12Z,15Z)/16:0) [cytoplasm] + 0.012331 2'-O-all-cis-5,9,12-octadecatrienoyl-sulfoquinovosyldiacylglycerol (2'-18:3(5,9,12)/18:1(11Z)/16:0) [cytoplasm] + 0.00979358 2'-O-all-cis-5,9,12-octadecatrienoyl-sulfoquinovosyldiacylglycerol (2'-18:3(5,9,12)/18:1(9Z)/16:0) [cytoplasm] + 0.00576127 2'-O-all-cis-5,9,12-octadecatrienoyl-sulfoquinovosyldiacylglycerol (2'-18:3(5,9,12)/18:2(9Z,12Z)/16:0) [cytoplasm] + 0.00603501 2'-O-all-cis-5,9,12-octadecatrienoyl-sulfoquinovosyldiacylglycerol (2'-18:3(5,9,12)/18:3(9Z,12Z,15Z)/16:0) [cytoplasm] + 39.24 ATP [cytoplasm] + 0.00141171 beta-Carotene [thylakoid] + 0.0100836 Chlorophyll a [thylakoid] + 0.0165469 Chlorophyll b [thylakoid] + 0.104206 CTP [cytoplasm] + 0.0190605 L-Cysteine [cytoplasm] + 0.00217969 dATP [cytoplasm] + 0.00387501 dCTP [cytoplasm] + 0.00844513 Digalactosyldiacylglycerol (1-(9Z)-octadecenoyl,2-hexadecanoyl, 18:1(9Z)/16:0) [chloroplast] + 0.00643997 Digalactosyldiacylglycerol (1-(9Z)-octadecenoyl,2-(7Z)-hexadecenoyl, 18:1(9Z)/16:1(7Z)) [chloroplast] + 0.00643997 Digalactosyldiacylglycerol (1-(9Z)-octadecenoyl,2-(9Z)-hexadecenoyl, 18:1(9Z)/16:1(9Z)) [chloroplast] + 0.00790866 Digalactosyldiacylglycerol (1-(9Z)-octadecenoyl,2-(7Z,10Z)-hexadecadienoyl, 18:1(9Z)/16:2(7Z,10Z)) [chloroplast] + 0.00592218 Digalactosyldiacylglycerol (1-(9Z)-octadecenoyl,2-(4Z,7Z,10Z)-hexadecatrienoyl, 18:1(9Z)/16:3(4Z,7Z,10Z)) [chloroplast] + 0.00592218 Digalactosyldiacylglycerol (1-(9Z)-octadecenoyl,2-(7Z,10Z,13Z)-hexadecatrienoyl, 18:1(9Z)/16:3(7Z,10Z,13Z)) [chloroplast] + 0.00447209 Digalactosyldiacylglycerol (1-(9Z,12Z)-octadecadienoyl,2-hexadecanoyl, 18:2(9Z,12Z)/16:0) [chloroplast] + 0.00246693 Digalactosyldiacylglycerol (1-(9Z,12Z)-octadecadienoyl,2-(7Z)-hexadecenoyl, 18:2(9Z,12Z)/16:1(7Z)) [chloroplast] + 0.00246693 Digalactosyldiacylglycerol (1-(9Z,12Z)-octadecadienoyl,2-(9Z)-hexadecenoyl, 18:2(9Z,12Z)/16:1(9Z)) [chloroplast] + 0.00393562 Digalactosyldiacylglycerol (1-(9Z,12Z)-octadecadienoyl,2-(7Z,10Z)-hexadecadienoyl, 18:2(9Z,12Z)/16:2(7Z,10Z)) [chloroplast] + 0.00194914 Digalactosyldiacylglycerol (1-(9Z,12Z)-octadecadienoyl,2-(4Z,7Z,10Z)-hexadecatrienoyl, 18:2(9Z,12Z)/16:3(4Z,7Z,10Z)) [chloroplast] + 0.00194914 Digalactosyldiacylglycerol (1-(9Z,12Z)-octadecadienoyl,2-(7Z,10Z,13Z)-hexadecatrienoyl, 18:2(9Z,12Z)/16:3(7Z,10Z,13Z)) [chloroplast] + 0.00487411 Digalactosyldiacylglycerol (1-(9Z,12Z,15Z)-octadecatrienoyl,2-hexadecanoyl, 18:3(9Z,12Z,15Z)/16:0) [chloroplast] + 0.00650571 Digalactosyldiacylglycerol (1-(9Z,12Z,15Z)-octadecatrienoyl,2-(7Z,10Z)-hexadecadienoyl, 18:3(9Z,12Z,15Z)/16:2(7Z,10Z)) [chloroplast] + 0.00451923 Digalactosyldiacylglycerol (1-(9Z,12Z,15Z)-octadecatrienoyl,2-(4Z,7Z,10Z)-hexadecatrienoyl, 18:3(9Z,12Z,15Z)/16:3(4Z,7Z,10Z)) [chloroplast] + 0.00451923 Digalactosyldiacylglycerol (1-(9Z,12Z,15Z)-octadecatrienoyl,2-(7Z,10Z,13Z)-hexadecatrienoyl, 18:3(9Z,12Z,15Z)/16:3(7Z,10Z,13Z)) [chloroplast] + 0.00387501 dGTP [cytoplasm] + 0.000201233 diacylglyceryl-N,N,N-trimethylhomoserine (18:1(9Z)/18:2(9Z,12Z)) [cytoplasm] + 0.000403535 diacylglyceryl-N,N,N-trimethylhomoserine (18:1(9Z)/18:3(5Z,9Z,12Z)) [cytoplasm] + 0.000269737 diacylglyceryl-N,N,N-trimethylhomoserine (18:1(9Z)/18:4(5Z,9Z,12Z,15Z)) [cytoplasm] + 7.45306e-05 diacylglyceryl-N,N,N-trimethylhomoserine (18:2(9Z,12Z)/18:1(11Z)) [cytoplasm] + 7.45306e-05 diacylglyceryl-N,N,N-trimethylhomoserine (18:2(9Z,12Z)/18:1(9Z)) [cytoplasm] + 0.00040353 diacylglyceryl-N,N,N-trimethylhomoserine (18:2(9Z,12Z)/18:2(9Z,12Z)) [cytoplasm] + 0.00161842 diacylglyceryl-N,N,N-trimethylhomoserine (18:2(9Z,12Z)/18:3(5Z,9Z,12Z)) [cytoplasm] + 7.5126e-05 diacylglyceryl-N,N,N-trimethylhomoserine (18:2(9Z,12Z)/18:4(5Z,9Z,12Z,15Z)) [cytoplasm] + 0.000336279 diacylglyceryl-N,N,N-trimethylhomoserine (18:3(9Z,12Z,15Z)/18:1(11Z)) [cytoplasm] + 0.000336279 diacylglyceryl-N,N,N-trimethylhomoserine (18:3(9Z,12Z,15Z)/18:1(9Z)) [cytoplasm] + 0.00108183 diacylglyceryl-N,N,N-trimethylhomoserine (18:3(9Z,12Z,15Z)/18:3(5Z,9Z,12Z)) [cytoplasm] + 0.000406767 diacylglyceryl-N,N,N-trimethylhomoserine (18:3(9Z,12Z,15Z)/18:4(5Z,9Z,12Z,15Z)) [cytoplasm] + 0.00217969 dTTP [cytoplasm] + 0.160831 D-Galactose [cytoplasm] + 1.42734 alpha-D-glucose [cytoplasm] + 0.0413095 L-Glutamine [cytoplasm] + 0.122168 L-Glutamate [cytoplasm] + 0.11809 Glycine [cytoplasm] + 0.104206 GTP [cytoplasm] + 29.89 H2O [cytoplasm] + 0.018079 L-Histidine [cytoplasm] + 0.0434119 L-Isoleucine [cytoplasm] + 0.104537 L-Leucine [cytoplasm] + 0.000655436 Loroxanthin [thylakoid] + 0.00126045 Lutein [thylakoid] + 0.0611469 L-Lysine [cytoplasm] + 0.109065 D-Mannose [cytoplasm] + 0.0237197 L-Methionine [cytoplasm] + 0.00433865 Monogalactosyldiacylglycerol (1-(9Z)-octadecenoyl,2-hexadecanoyl, 18:1(9Z)/16:0) [chloroplast] + 0.0039904 Monogalactosyldiacylglycerol (1-(9Z)-octadecenoyl,2-(7Z)-hexadecenoyl, 18:1(9Z)/16:1(7Z)) [chloroplast] + 0.0039904 Monogalactosyldiacylglycerol (1-(9Z)-octadecenoyl,2-(9Z)-hexadecenoyl, 18:1(9Z)/16:1(9Z)) [chloroplast] + 0.00587812 Monogalactosyldiacylglycerol (1-(9Z)-octadecenoyl,2-(7Z,10Z)-hexadecadienoyl, 18:1(9Z)/16:2(7Z,10Z)) [chloroplast] + 0.00587812 Monogalactosyldiacylglycerol (1-(9Z)-octadecenoyl,2-(7Z,10Z,13Z)-hexadecatrienoyl, 18:1(9Z)/16:3(7Z,10Z,13Z)) [chloroplast] + 0.00703598 Monogalactosyldiacylglycerol (1-(9Z,12Z)-octadecadienoyl,2-hexadecanoyl, 18:2(9Z,12Z)/16:0) [chloroplast] + 0.00668773 Monogalactosyldiacylglycerol (1-(9Z,12Z)-octadecadienoyl,2-(7Z)-hexadecenoyl, 18:2(9Z,12Z)/16:1(7Z)) [chloroplast] + 0.00668773 Monogalactosyldiacylglycerol (1-(9Z,12Z)-octadecadienoyl,2-(9Z)-hexadecenoyl, 18:2(9Z,12Z)/16:1(9Z)) [chloroplast] + 0.0133813 Monogalactosyldiacylglycerol (1-(9Z,12Z)-octadecadienoyl,2-(7Z,10Z)-hexadecadienoyl, 18:2(9Z,12Z)/16:2(7Z,10Z)) [chloroplast] + 0.00857546 Monogalactosyldiacylglycerol (1-(9Z,12Z)-octadecadienoyl,2-(4Z,7Z,10Z)-hexadecatrienoyl, 18:2(9Z,12Z)/16:3(4Z,7Z,10Z)) [chloroplast] + 0.00857546 Monogalactosyldiacylglycerol (1-(9Z,12Z)-octadecadienoyl,2-(7Z,10Z,13Z)-hexadecatrienoyl, 18:2(9Z,12Z)/16:3(7Z,10Z,13Z)) [chloroplast] + 0.00324254 Monogalactosyldiacylglycerol (1-(9Z,12Z)-octadecadienoyl,2-(4Z,7Z,10Z,13Z)-hexadecatetraenoyl, 18:2(9Z,12Z)/16:4(4Z,7Z,10Z,13Z)) [chloroplast] + 0.00378855 Monogalactosyldiacylglycerol (1-(9Z,12Z,15Z)-octadecatrienoyl,2-hexadecanoyl, 18:3(9Z,12Z,15Z)/16:0) [chloroplast] + 0.0101339 Monogalactosyldiacylglycerol (1-(9Z,12Z,15Z)-octadecatrienoyl,2-(7Z,10Z)-hexadecadienoyl, 18:3(9Z,12Z,15Z)/16:2(7Z,10Z)) [chloroplast] + 0.00532802 Monogalactosyldiacylglycerol (1-(9Z,12Z,15Z)-octadecatrienoyl,2-(4Z,7Z,10Z)-hexadecatrienoyl, 18:3(9Z,12Z,15Z)/16:3(4Z,7Z,10Z)) [chloroplast] + 0.00532802 Monogalactosyldiacylglycerol (1-(9Z,12Z,15Z)-octadecatrienoyl,2-(7Z,10Z,13Z)-hexadecatrienoyl, 18:3(9Z,12Z,15Z)/16:3(7Z,10Z,13Z)) [chloroplast] + 0.0284491 Monogalactosyldiacylglycerol (1-(9Z,12Z,15Z)-octadecatrienoyl,2-(4Z,7Z,10Z,13Z)-hexadecatetraenoyl, 18:3(9Z,12Z,15Z)/16:4(4Z,7Z,10Z,13Z)) [chloroplast] + 0.0005546 Neoxanthin [thylakoid] + 0.00191944 1-Phosphatidyl-D-myo-inositol (1-(11Z)-octadecenoyl,2-hexadecanoyl, 18:1(11Z)/16:0) [cytoplasm] + 0.000258387 1-Phosphatidyl-D-myo-inositol (1-(9Z)-octadecenoyl,2-hexadecanoyl, 18:1(9Z)/16:0) [cytoplasm] + 0.0114349 phosphatidylethanolamine (18:0/18:3(5Z,9Z,12Z)) [cytoplasm] + 0.000653357 phosphatidylethanolamine (18:0/18:4(5Z,9Z,12Z,15Z)) [cytoplasm] + 0.0119332 phosphatidylethanolamine (18:1(11Z)/18:3(5Z,9Z,12Z)) [cytoplasm] + 0.000127175 phosphatidylethanolamine (18:1(11Z)/18:4(5Z,9Z,12Z,15Z)) [cytoplasm] + 0.0119332 phosphatidylethanolamine (18:1(9Z)/18:3(5Z,9Z,12Z)) [cytoplasm] + 3.85379e-06 phosphatidylethanolamine (18:1(9Z)/18:4(5Z,9Z,12Z,15Z)) [cytoplasm] + 0.0184645 phosphatidylethanolamine (18:2(9Z,12Z)/18:3(5Z,9Z,12Z)) [cytoplasm] + 0.0141608 Phosphatidylglycerol (1-(11Z)-octadecenoyl,2-hexadecanoyl, 18:1(11Z)/16:0) [chloroplast] + 0.00718915 Phosphatidylglycerol (1-(11Z)-octadecenoyl,2-(3E)-hexadecenoyl, 18:1(11Z)/16:1(3E)) [chloroplast] + 0.0141608 Phosphatidylglycerol (1-(9Z)-octadecenoyl,2-hexadecanoyl, 18:1(9Z)/16:0) [chloroplast] + 0.00718915 Phosphatidylglycerol (1-(9Z)-octadecenoyl,2-(3E)-hexadecenoyl, 18:1(9Z)/16:1(3E)) [chloroplast] + 0.0101199 Phosphatidylglycerol (1-(9Z,12Z)-octadecadienoyl,2-hexadecanoyl, 18:2(9Z,12Z)/16:0) [chloroplast] + 0.00314817 Phosphatidylglycerol (1-(9Z,12Z)-octadecadienoyl,2-(3E)-hexadecenoyl, 18:2(9Z,12Z)/16:1(3E)) [chloroplast] + 0.0100804 Phosphatidylglycerol (1-(9Z,12Z,15Z)-octadecatrienoyl,2-hexadecanoyl, 18:3(9Z,12Z,15Z)/16:0) [chloroplast] + 0.00310869 Phosphatidylglycerol (1-(9Z,12Z,15Z)-octadecatrienoyl,2-(3E)-hexadecenoyl, 18:3(9Z,12Z,15Z)/16:1(3E)) [chloroplast] + 0.0459609 L-Phenylalanine [cytoplasm] + 0.0626124 L-Proline [cytoplasm] + 0.0727318 L-Serine [cytoplasm] + 0.00244536 Sulfoquinovosyldiacylglycerol (dihexadecanoyl, n-C16:0) [chloroplast] + 0.00838701 Sulfoquinovosyldiacylglycerol (1-(11Z)-octadecenoyl,2-hexadecanoyl, 18:1(11Z)/16:0) [chloroplast] + 0.00838701 Sulfoquinovosyldiacylglycerol (1-(9Z)-octadecenoyl,2-hexadecanoyl, 18:1(9Z)/16:0) [chloroplast] + 0.0042539 Sulfoquinovosyldiacylglycerol (1-(9Z,12Z)-octadecadienoyl,2-hexadecanoyl, 18:2(9Z,12Z)/16:0) [chloroplast] + 0.00453447 Sulfoquinovosyldiacylglycerol (1-(9Z,12Z,15Z)-octadecatrienoyl,2-hexadecanoyl, 18:3(9Z,12Z,15Z)/16:0) [chloroplast] + 0.146004 starch n=300 repeat units (80 repeat units amylose, 220 repeat units amylopectin, corresponds to maize starch) [chloroplast] + 0.0014294 Triacylglycerol (16:0/18:1(11Z)/16:0) [cytoplasm] + 0.00112675 Triacylglycerol (16:0/18:1(11Z)/18:0) [cytoplasm] + 0.00195085 Triacylglycerol (16:0/18:1(11Z)/18:1(11Z)) [cytoplasm] + 0.00195085 Triacylglycerol (16:0/18:1(11Z)/18:1(9Z)) [cytoplasm] + 0.00277011 Triacylglycerol (16:0/18:1(11Z)/18:3(5Z,9Z,12Z)) [cytoplasm] + 0.0012975 Triacylglycerol (16:0/18:1(11Z)/18:4(5Z,9Z,12Z,15Z)) [cytoplasm] + 0.0014294 Triacylglycerol (16:0/18:1(9Z)/16:0) [cytoplasm] + 0.00112675 Triacylglycerol (16:0/18:1(9Z)/18:0) [cytoplasm] + 0.00195085 Triacylglycerol (16:0/18:1(9Z)/18:1(11Z)) [cytoplasm] + 0.00195085 Triacylglycerol (16:0/18:1(9Z)/18:1(9Z)) [cytoplasm] + 0.00277011 Triacylglycerol (16:0/18:1(9Z)/18:3(5Z,9Z,12Z)) [cytoplasm] + 0.0012975 Triacylglycerol (16:0/18:1(9Z)/18:4(5Z,9Z,12Z,15Z)) [cytoplasm] + 0.00112675 Triacylglycerol (18:0/18:1(9Z)/16:0) [cytoplasm] + 0.000824098 Triacylglycerol (18:0/18:1(9Z)/18:0) [cytoplasm] + 0.0016482 Triacylglycerol (18:0/18:1(9Z)/18:1(11Z)) [cytoplasm] + 0.0016482 Triacylglycerol (18:0/18:1(9Z)/18:1(9Z)) [cytoplasm] + 0.00246745 Triacylglycerol (18:0/18:1(9Z)/18:3(5Z,9Z,12Z)) [cytoplasm] + 0.00125621 Triacylglycerol (18:0/18:1(9Z)/18:4(5Z,9Z,12Z,15Z)) [cytoplasm] + 0.00195085 Triacylglycerol (18:1(11Z)/18:1(11Z)/16:0) [cytoplasm] + 0.0016482 Triacylglycerol (18:1(11Z)/18:1(11Z)/18:0) [cytoplasm] + 0.00247229 Triacylglycerol (18:1(11Z)/18:1(11Z)/18:1(11Z)) [cytoplasm] + 0.00247229 Triacylglycerol (18:1(11Z)/18:1(11Z)/18:1(9Z)) [cytoplasm] + 0.00329155 Triacylglycerol (18:1(11Z)/18:1(11Z)/18:3(5Z,9Z,12Z)) [cytoplasm] + 0.0012591 Triacylglycerol (18:1(11Z)/18:1(11Z)/18:4(5Z,9Z,12Z,15Z)) [cytoplasm] + 0.00195085 Triacylglycerol (18:1(11Z)/18:1(9Z)/16:0) [cytoplasm] + 0.0016482 Triacylglycerol (18:1(11Z)/18:1(9Z)/18:0) [cytoplasm] + 0.00247229 Triacylglycerol (18:1(11Z)/18:1(9Z)/18:1(11Z)) [cytoplasm] + 0.00247229 Triacylglycerol (18:1(11Z)/18:1(9Z)/18:1(9Z)) [cytoplasm] + 0.00329155 Triacylglycerol (18:1(11Z)/18:1(9Z)/18:3(5Z,9Z,12Z)) [cytoplasm] + 0.0012591 Triacylglycerol (18:1(11Z)/18:1(9Z)/18:4(5Z,9Z,12Z,15Z)) [cytoplasm] + 0.00195085 Triacylglycerol (18:1(9Z)/18:1(11Z)/16:0) [cytoplasm] + 0.0016482 Triacylglycerol (18:1(9Z)/18:1(11Z)/18:0) [cytoplasm] + 0.00247229 Triacylglycerol (18:1(9Z)/18:1(11Z)/18:1(11Z)) [cytoplasm] + 0.00247229 Triacylglycerol (18:1(9Z)/18:1(11Z)/18:1(9Z)) [cytoplasm] + 0.00329155 Triacylglycerol (18:1(9Z)/18:1(11Z)/18:3(5Z,9Z,12Z)) [cytoplasm] + 0.0012591 Triacylglycerol (18:1(9Z)/18:1(11Z)/18:4(5Z,9Z,12Z,15Z)) [cytoplasm] + 0.00195085 Triacylglycerol (18:1(9Z)/18:1(9Z)/16:0) [cytoplasm] + 0.0016482 Triacylglycerol (18:1(9Z)/18:1(9Z)/18:0) [cytoplasm] + 0.00247229 Triacylglycerol (18:1(9Z)/18:1(9Z)/18:1(11Z)) [cytoplasm] + 0.00247229 Triacylglycerol (18:1(9Z)/18:1(9Z)/18:1(9Z)) [cytoplasm] + 0.00329155 Triacylglycerol (18:1(9Z)/18:1(9Z)/18:3(5Z,9Z,12Z)) [cytoplasm] + 0.0012591 Triacylglycerol (18:1(9Z)/18:1(9Z)/18:4(5Z,9Z,12Z,15Z)) [cytoplasm] + 0.0613687 L-Threonine [cytoplasm] + 0.0125363 L-Tryptophan [cytoplasm] + 0.00133899 tetradecanoate (n-C14:0) [chloroplast] + 0.0347727 L-Tyrosine [cytoplasm] + 0.0586156 UTP [cytoplasm] + 0.07764 L-Valine [cytoplasm] + 0.000352927 Violaxanthin [thylakoid] + 0.00133899 omega hydroxy tetradecanoate (n-C14:0) [chloroplast] + 0.000302509 Zeaxanthin [thylakoid] + 0.00686689 Phosphatidylcholine (18:2(9Z,12Z)/18:3(5Z,9Z,12Z)) [cytoplasm] + 0.00505587 Phosphatidylcholine (18:1(9Z)/18:2(9Z,12Z)) [cytoplasm] + 0.00448518 Phosphatidylcholine (18:1(9Z)/18:1(9Z)) [cytoplasm] + 0.00452594 Phosphatidylcholine (18:0/18:1(9Z)) [cytoplasm] + 0.00509663 Phosphatidylcholine (18:0/18:2(9Z,12Z)) [cytoplasm] + 0.00633696 Phosphatidylcholine (18:0/18:3(5Z,9Z,12Z)) [cytoplasm] + 0.00448518 Phosphatidylcholine (18:1(11Z)/18:1(9Z)) [cytoplasm] + 0.00505587 Phosphatidylcholine (18:1(11Z)/18:2(9Z,12Z)) [cytoplasm] + 0.0062962 Phosphatidylcholine (18:1(11Z)/18:3(5Z,9Z,12Z)) [cytoplasm] => 39.24 ADP [cytoplasm] + 39.24 H+ [cytoplasm] + 39.24 Phosphate [cytoplasm]